# Nitrogen cycle - Methylobacterium organophilum
KEGG pathway mog01310
Organism: Methylobacterium organophilum (Prokaryotes > Bacteria > Alphaproteobacteria > Methylobacterium)
The steps and any description are KEGG's general ones. This genome's genes are matched to them by orthology.
Class: Pathway map

[Assimilatory nitrate reduction, nitrate => ammonia (module M00531, complete in this genome)]
1. Nitrate => Nitrite. Nitrite + Acceptor + H2O <=> Nitrate + Reduced acceptor (R00798, EC 1.7.99.-). Catalysed by assimilatory nitrate reductase catalytic subunit: MMB17_03325.
2. Nitrite => Ammonia. Ammonia + 2 H2O + 6 Oxidized ferredoxin <=> Nitrite + 6 Reduced ferredoxin + 6 H+ (R00790, EC 1.7.7.1). Catalysed by ferredoxin-nitrite reductase: MMB17_03335. Alternatively: Ammonia + 3 NAD+ + 2 H2O <=> Nitrite + 3 NADH + 3 H+ (R00787, EC 1.7.1.4). Catalysed by nitrite reductase [NAD(P)H] large subunit: MMB17_03340. Alternatively: Ammonia + 3 NADP+ + 2 H2O <=> Nitrite + 3 NADPH + 3 H+ (R00789, EC 1.7.1.4). Catalysed by nitrite reductase [NAD(P)H] large subunit: MMB17_03340.

[Modules complete in this genome]
* Assimilatory nitrate reduction, nitrate => ammonia (M00531)
